MetaCyc:NAD de novo biosynthesis I in an organism or community that the file does not name
Subsystem of Model Exported from COBRA Toolbox (emilpaulitz/PCM), a genome-scale metabolic model of an organism or community that the file does not name. It holds 6 reactions and 7 genes.

reaction | equation | compartment | EC | gene rule | PMID
L-aspartate:oxygen oxidoreductase | O2, oxygen + Aspartate -> Hydrogen peroxide + iminoaspartate | chloroplast | 1.4.3.16 | - | -
Quinolinate synthase | Dihydroxyacetone phosphate + iminoaspartate -> 2 H2O, water + Orthophosphate + H+, proton + quinolinate | chloroplast | 2.5.1.72 | LOC100835587 | -
deamido-NAD+:L-glutamine amido-ligase (AMP-forming) | H2O, water + Adenosine 5-triphosphate + Glutamine + Deamino-NAD+ -> Nicotinamide adenine dinucleotide + Diphosphate, Pyrophosphate + Adenosine 5-monophosphate + Glutamate + H+, proton | chloroplast | 6.3.5.1 | Potri.003G143700 or Potri.001G087400 | -
quinolinic acid phosphoribosyltransferase | 2 H+, proton + 5-Phosphoribosyl 1-pyrophosphate + quinolinate -> CO2, carbon dioxide + Diphosphate, Pyrophosphate + Nicotinic acid ribonucleotide | chloroplast | 2.4.2.19 | LOC100832195 | -
ATP:nicotinamide-nucleotide adenylyltransferase | Adenosine 5-triphosphate + H+, proton + Nicotinic acid ribonucleotide -> Diphosphate, Pyrophosphate + Deamino-NAD+ | chloroplast | 2.7.7.1, 2.7.7.18 | Potri.005G032300 or Potri.013G021900 or Potri.T047200 | -
deamido-NAD+:ammonia ligase (AMP-forming) | Adenosine 5-triphosphate + Ammonia + Deamino-NAD+ -> Nicotinamide adenine dinucleotide + Diphosphate, Pyrophosphate + Adenosine 5-monophosphate + H+, proton | chloroplast | 6.3.1.5, 6.3.5.1 | unknown gene | -